Folate biosynthesis - Pasteurella multocida subsp. multocida Pm70
KEGG pathway pmu00790
Organism: Pasteurella multocida subsp. multocida Pm70 (Prokaryotes > Bacteria > other Gammaproteobacteria > Pasteurella)
Genes are placed on KEGG's reference pathway by orthology. The organism may not use every step.
Class: Metabolism > Metabolism of cofactors and vitamins

Tetrahydrofolate biosynthesis, GTP => THF (module M00126, complete in this genome):
(1) GTP => Formamidopyrimidine nucleoside triphosphate. GTP + H2O <=> Formamidopyrimidine nucleoside triphosphate (R00428, EC 3.5.4.16). Catalysed by GTP cyclohydrolase IA: folE (PM0693).
(2) Formamidopyrimidine nucleoside triphosphate => 2,5-Diaminopyrimidine nucleoside triphosphate. Formamidopyrimidine nucleoside triphosphate + H2O <=> 2,5-Diaminopyrimidine nucleoside triphosphate + Formate (R05046, EC 3.5.4.16). Catalysed by GTP cyclohydrolase IA: folE.
(3) 2,5-Diaminopyrimidine nucleoside triphosphate <=> 2,5-Diamino-6-(5'-triphosphoryl-3',4'-trihydroxy-2'-oxopentyl)-amino-4-oxopyrimidine (R05048, EC 3.5.4.16). Catalysed by GTP cyclohydrolase IA: folE.
(4) 2,5-Diamino-6-(5'-triphosphoryl-3',4'-trihydroxy-2'-oxopentyl)-amino-4-oxopyrimidine => 7,8-Dihydroneopterin 3'-triphosphate. 7,8-Dihydroneopterin 3'-triphosphate + H2O <=> 2,5-Diamino-6-(5'-triphosphoryl-3',4'-trihydroxy-2'-oxopentyl)-amino-4-oxopyrimidine (R04639, EC 3.5.4.16). Catalysed by GTP cyclohydrolase IA: folE.
(5) 7,8-Dihydroneopterin 3'-triphosphate => Dihydroneopterin phosphate. 7,8-Dihydroneopterin 3'-triphosphate + H2O <=> Dihydroneopterin phosphate + Diphosphate (R04638, EC 3.6.1.67). Catalysed by dihydroneopterin triphosphate diphosphatase: ntpA (PM0981).
(6) Dihydroneopterin phosphate => 7,8-Dihydroneopterin. Reaction R04621. No gene is listed for this step.
(7) 7,8-Dihydroneopterin => 6-(Hydroxymethyl)-7,8-dihydropterin. 7,8-Dihydroneopterin <=> Glycolaldehyde + 6-(Hydroxymethyl)-7,8-dihydropterin (R03504, EC 4.1.2.25). Catalysed by 7,8-dihydroneopterin aldolase/epimerase/oxygenase: folB (PM1697).
(8) 6-(Hydroxymethyl)-7,8-dihydropterin => 6-Hydroxymethyl-7,8-dihydropterin diphosphate. ATP + 6-(Hydroxymethyl)-7,8-dihydropterin <=> AMP + 6-Hydroxymethyl-7,8-dihydropterin diphosphate (R03503, EC 2.7.6.3). Catalysed by 2-amino-4-hydroxy-6-hydroxymethyldihydropteridine diphosphokinase: folK (PM0865).
(9) From the product of step 7: 6-(Hydroxymethyl)-7,8-dihydropterin => Dihydropteroate. 6-(Hydroxymethyl)-7,8-dihydropterin + 4-Aminobenzoate <=> Dihydropteroate + H2O (R03066, EC 2.5.1.15). Catalysed by dihydropteroate synthase: folP (PM0439).
(10) From the product of step 8: 6-Hydroxymethyl-7,8-dihydropterin diphosphate => Dihydropteroate. 6-Hydroxymethyl-7,8-dihydropterin diphosphate + 4-Aminobenzoate <=> Diphosphate + Dihydropteroate (R03067, EC 2.5.1.15). Catalysed by dihydropteroate synthase: folP.
(11) Dihydropteroate => Dihydrofolate. ATP + Dihydropteroate + L-Glutamate <=> ADP + Orthophosphate + Dihydrofolate (R02237, EC 6.3.2.12, 6.3.2.17). Catalysed by dihydrofolate synthase / folylpolyglutamate synthase: folC (PM0635).
(12) Dihydrofolate <=> Tetrahydrofolate. Tetrahydrofolate + NAD+ <=> Dihydrofolate + NADH + H+ (R00936, EC 1.5.1.3). Catalysed by dihydrofolate reductase: folA (PM1893). Alternatively: Tetrahydrofolate + NADP+ <=> Dihydrofolate + NADPH + H+ (R00939, EC 1.5.1.3). Catalysed by dihydrofolate reductase: folA.

PreQ1 biosynthesis, GTP => 7-Aminomethyl-7-deazaguanine (module M00988, complete in this genome):
(1) GTP => Formamidopyrimidine nucleoside triphosphate. Reaction R00428 (folE), as in step 1 of module M00126.
(2) Formamidopyrimidine nucleoside triphosphate => 2,5-Diaminopyrimidine nucleoside triphosphate. Reaction R05046 (folE), as in step 2 of module M00126.
(3) 2,5-Diaminopyrimidine nucleoside triphosphate => 2,5-Diamino-6-(5'-triphosphoryl-3',4'-trihydroxy-2'-oxopentyl)-amino-4-oxopyrimidine. Reaction R05048 (folE), as in step 3 of module M00126.
(4) 2,5-Diamino-6-(5'-triphosphoryl-3',4'-trihydroxy-2'-oxopentyl)-amino-4-oxopyrimidine => 7,8-Dihydroneopterin 3'-triphosphate. Reaction R04639 (folE), as in step 4 of module M00126.
(5) 7,8-Dihydroneopterin 3'-triphosphate => 6-Carboxy-5,6,7,8-tetrahydropterin. 7,8-Dihydroneopterin 3'-triphosphate + H2O <=> 6-Carboxy-5,6,7,8-tetrahydropterin + Acetaldehyde + Triphosphate (R09959, EC 4.1.2.50). Catalysed by 6-pyruvoyltetrahydropterin/6-carboxytetrahydropterin synthase: PM0185.
(6) 6-Carboxy-5,6,7,8-tetrahydropterin => 7-Carboxy-7-carbaguanine. 6-Carboxy-5,6,7,8-tetrahydropterin <=> 7-Carboxy-7-carbaguanine + Ammonia (R10002, EC 4.3.99.3). Catalysed by 7-carboxy-7-deazaguanine synthase: PM0184.
(7) 7-Carboxy-7-carbaguanine => 7-Cyano-7-carbaguanine. 2 ATP + Ammonia + 7-Carboxy-7-carbaguanine <=> 2 AMP + 2 Diphosphate + 7-Cyano-7-carbaguanine (R09978, EC 6.3.4.20). Catalysed by 7-cyano-7-deazaguanine synthase: PM0186.
(8) 7-Cyano-7-carbaguanine => 7-Aminomethyl-7-carbaguanine. 7-Aminomethyl-7-carbaguanine + 2 NADP+ <=> 7-Cyano-7-carbaguanine + 2 NADPH + 2 H+ (R07605, EC 1.7.1.13). Catalysed by 7-cyano-7-deazaguanine reductase: PM0476.

Molybdenum cofactor biosynthesis, GTP => molybdenum cofactor (module M00880, complete in this genome):
(1) GTP => (8S)-3',8-Cyclo-7,8-dihydroguanosine 5'-triphosphate. GTP + S-Adenosyl-L-methionine + Reduced acceptor <=> (8S)-3',8-Cyclo-7,8-dihydroguanosine 5'-triphosphate + 5'-Deoxyadenosine + L-Methionine + Acceptor (R09394, EC 4.1.99.22). Catalysed by GTP 3',8-cyclase: moaA (PM0625).
(2) (8S)-3',8-Cyclo-7,8-dihydroguanosine 5'-triphosphate => Precursor Z. (8S)-3',8-Cyclo-7,8-dihydroguanosine 5'-triphosphate + H2O <=> Precursor Z + Diphosphate (R11372, EC 4.6.1.17). Catalysed by cyclic pyranopterin monophosphate synthase: moaC (PM0624).
(3) Precursor Z => Molybdopterin. Precursor Z + 2 Thiocarboxy-[sulfur-carrier protein] <=> Molybdopterin + 2 Sulfur-carrier protein (R09395, EC 2.8.1.12). Catalysed by molybdopterin synthase catalytic subunit: moaE (PM0622).
(4) Molybdopterin => Adenylated molybdopterin. ATP + Molybdopterin <=> Diphosphate + Adenylated molybdopterin (R09726, EC 2.7.7.75). Catalysed by molybdopterin adenylyltransferase: mog (PM2003).
(5) Adenylated molybdopterin => Molybdoenzyme molybdenum cofactor. Adenylated molybdopterin + Molybdate <=> Molybdoenzyme molybdenum cofactor + AMP + H2O (R09735, EC 2.10.1.1). Catalysed by molybdopterin molybdotransferase: moeA (PM0694).

Further reactions:
  GTP => 2,5-Diamino-6-(5-phospho-D-ribosylamino)pyrimidin-4(3H)-one. GTP + 4 H2O <=> Formate + 2,5-Diamino-6-(5-phospho-D-ribosylamino)pyrimidin-4(3H)-one + 2 Orthophosphate (R00425, EC 3.5.4.25). Catalysed by GTP cyclohydrolase II: ribA (PM0677).
  7,8-Dihydroneopterin 3'-triphosphate => 6-Pyruvoyltetrahydropterin. 7,8-Dihydroneopterin 3'-triphosphate <=> 6-Pyruvoyltetrahydropterin + Triphosphate (R04286, EC 4.2.3.12). Catalysed by 6-pyruvoyltetrahydropterin/6-carboxytetrahydropterin synthase: PM0185.
  7,8-Dihydroneopterin => 7,8-Dihydroxanthopterin. 7,8-Dihydroneopterin + Oxygen <=> 7,8-Dihydroxanthopterin + Formate + Glycolaldehyde (R11037, EC 1.13.11.81). Catalysed by 7,8-dihydroneopterin aldolase/epimerase/oxygenase: folB.
  7,8-Dihydroneopterin <=> 7,8-Dihydromonapterin (R11073, EC 5.1.99.8). Catalysed by 7,8-dihydroneopterin aldolase/epimerase/oxygenase: folB.
  Dihydrofolate <=> Folate. Dihydrofolate + NAD+ <=> Folate + NADH + H+ (R02235, EC 1.5.1.3). Catalysed by dihydrofolate reductase: folA.
  Folate => Tetrahydrofolate. Tetrahydrofolate + 2 NAD+ <=> Folate + 2 NADH + 2 H+ (R00937, EC 1.5.1.3). Catalysed by dihydrofolate reductase: folA.
  Tetrahydrofolate <=> THF-L-glutamate. ATP + Tetrahydrofolate + L-Glutamate <=> ADP + Orthophosphate + THF-L-glutamate (R00942, EC 6.3.2.17). Catalysed by dihydrofolate synthase / folylpolyglutamate synthase: folC.
  Folate => Tetrahydrofolate. Tetrahydrofolate + 2 NADP+ <=> Folate + 2 NADPH + 2 H+ (R00940, EC 1.5.1.3). Catalysed by dihydrofolate reductase: folA.
  Dihydrofolate <=> Folate. Dihydrofolate + NADP+ <=> Folate + NADPH + H+ (R02236, EC 1.5.1.3). Catalysed by dihydrofolate reductase: folA.
  7,8-Dihydrobiopterin => Tetrahydrobiopterin. Tetrahydrobiopterin + NADP+ <=> 7,8-Dihydrobiopterin + NADPH + H+ (R11765, EC 1.5.1.3). Catalysed by dihydrofolate reductase: folA.
  Molybdoenzyme molybdenum cofactor => Guanylyl molybdenum cofactor. Molybdoenzyme molybdenum cofactor + GTP <=> Guanylyl molybdenum cofactor + Diphosphate (R11581, EC 2.7.7.77). Catalysed by molybdenum cofactor guanylyltransferase: mobA (PM1799).
  Chorismate => 4-Amino-4-deoxychorismate. Chorismate + L-Glutamine <=> 4-Amino-4-deoxychorismate + L-Glutamate (R01716, EC 2.6.1.85). Catalysed by para-aminobenzoate synthetase component II: trpG_2 (PM1463); para-aminobenzoate synthetase component I: pabB (PM1464).
  4-Amino-4-deoxychorismate => 4-Aminobenzoate. 4-Amino-4-deoxychorismate <=> 4-Aminobenzoate + Pyruvate (R05553, EC 4.1.3.38). Catalysed by 4-amino-4-deoxychorismate lyase: PM1465.
  THF-polyglutamate <=> THF-polyglutamate. ATP + THF-polyglutamate(n) + L-Glutamate <=> ADP + Orthophosphate + THF-polyglutamate(n+1) (R04241, EC 6.3.2.17). Catalysed by dihydrofolate synthase / folylpolyglutamate synthase: folC.

Compounds on the reference map, across all species:
GTP; Tetrahydrofolate; 5-Phospho-alpha-D-ribose 1-diphosphate; 4-Hydroxybenzoate; Chorismate; Glycolaldehyde; Dihydrobiopterin; Tetrahydrobiopterin; Dihydrofolate; Folate; 4-Aminobenzoate; Sepiapterin; Dihydropteroate; 5,6,7,8-Tetrahydromethanopterin; 6-(Hydroxymethyl)-7,8-dihydropterin; 2,5-Diamino-6-(5-phospho-D-ribosylamino)pyrimidin-4(3H)-one; Pyrimidodiazepine; 7,8-Dihydrobiopterin; THF-polyglutamate; 6-Pyruvoyltetrahydropterin; 6-Lactoyl-5,6,7,8-tetrahydropterin; 6-Hydroxymethyl-7,8-dihydropterin diphosphate; 7,8-Dihydroneopterin; 7,8-Dihydroneopterin 3'-triphosphate; Formamidopyrimidine nucleoside triphosphate; 2,5-Diaminopyrimidine nucleoside triphosphate; Molybdopterin; Dihydroneopterin phosphate; Neopterin; 7,8-Dihydromethanopterin; 2,5-Diamino-6-(5'-triphosphoryl-3',4'-trihydroxy-2'-oxopentyl)-amino-4-oxopyrimidine; Biopterin; THF-L-glutamate; 4-Amino-4-deoxychorismate; 4a-Hydroxytetrahydrobiopterin; 7-Cyano-7-carbaguanine; 7-Aminomethyl-7-carbaguanine; Molybdoenzyme molybdenum cofactor; Precursor Z; Tetrahydrosarcinapterin; Adenylated molybdopterin; Guanylyl molybdenum cofactor; 6-Carboxy-5,6,7,8-tetrahydropterin; 7-Carboxy-7-carbaguanine; L-threo-Tetrahydrobiopterin; 4-(beta-D-Ribofuranosyl)aniline 5'-phosphate; N-[(7,8-Dihydropterin-6-yl)methyl]-4-(beta-D-ribofuranosyl)aniline 5'-phosphate; 7,8-Dihydroneopterin 2'-phosphate; 7,8-Dihydroneopterin 2',3'-cyclic phosphate; 5,6,7,8-Tetrahydromonapterin; 7,8-Dihydromonapterin; 7,8-Dihydroxanthopterin; 7,8-Dihydromonapterin 3'-triphosphate; 4-(beta-D-Ribofuranosyl)phenol 5'-phosphate; (8S)-3',8-Cyclo-7,8-dihydroguanosine 5'-triphosphate; Cytidylyl molybdenum cofactor; Thio-molybdenum cofactor; 6-(1'-Hydroxy-2'-oxopropyl)-tetrahydropterin

Modules complete in this genome:
  Tetrahydrofolate biosynthesis, GTP => THF (M00126)
  Molybdenum cofactor biosynthesis, GTP => molybdenum cofactor (M00880)
  PreQ1 biosynthesis, GTP => 7-Aminomethyl-7-deazaguanine (M00988)

Related pathways:
  Purine metabolism; Benzoate degradation; Phenylalanine, tyrosine and tryptophan biosynthesis; One carbon pool by folate; Methane metabolism
